Paracoccus_lumpedNitrification_completeMedia (Riemer1818/cattlelyst_models_2021): Phenylalanine, tyrosine and tryptophan biosynthesis
Organism: Paracoccus denitrificans
19 reactions and 23 genes.
The model file names no subsystems; reactions are grouped by the subsystem or pathway that their identifiers have in BiGG, VMH, KEGG or MetaCyc, so a group may be only a fragment of its pathway.

- ATP + Shikimate ⇌ ADP + H+ + 3-phosphoshikimate in the cytosol_0. ATP:shikimate 3-phosphotransferase (EC 2.7.1.71), encoded by fig|266.10.peg.3134.
- Phosphoenolpyruvate + 3-phosphoshikimate → 5-O--1-Carboxyvinyl-3-phosphoshikimate + Phosphate in the cytosol_0. Phosphoenolpyruvate 3 phosphoshikimate 5 O 1 carboxyvinyl transferase (EC 2.5.1.19), encoded by unknown gene.
- 5-O--1-Carboxyvinyl-3-phosphoshikimate → Phosphate + Chorismate in the cytosol_0. 5 O 1 Carboxyvinyl 3 phosphoshikimate phosphate lyase chorismate forming (EC 4.2.3.5), encoded by fig|266.10.peg.2205.
- L-Glutamine + Chorismate → Pyruvate + L-Glutamate + H+ + Anthranilate in the cytosol_0. Chorismate pyruvate-lyase (amino-accepting) (EC 4.1.3.27), encoded by (fig|266.10.peg.4350 and fig|266.10.peg.4346) or fig|266.10.peg.5172 or fig|266.10.peg.1895.
- Anthranilate + PRPP → PPi + H+ + N-5-phosphoribosyl-anthranilate in the cytosol_0. N 5 Phospho D ribosylanthranilate pyrophosphate phosphoribosyl transferase (EC 2.4.2.18), encoded by fig|266.10.peg.4345.
- N-5-phosphoribosyl-anthranilate ⇌ 1-(2-carboxyphenylamino)-1-deoxyribulose 5-phosphate in the cytosol_0. N-(5-Phospho-beta-D-ribosyl)anthranilate ketol-isomerase (EC 5.3.1.24), encoded by fig|266.10.peg.3839.
- H+ + 1-(2-carboxyphenylamino)-1-deoxyribulose 5-phosphate → H2O + CO2 + Indoleglycerol phosphate in the cytosol_0. 1 2 Carboxyphenylamino 1 deoxy D ribulose 5 phosphate carboxy lyasecyclizing (EC 4.1.1.48), encoded by fig|266.10.peg.4343.
- Indoleglycerol phosphate ⇌ Glyceraldehyde3-phosphate + indol in the cytosol_0. 1S 2R 1 C indol 3 ylglycerol 3 phosphate D glyceraldehyde 3 phosphate lyase (EC 4.1.2.8, 4.2.1.20), encoded by (fig|266.10.peg.3837 and fig|266.10.peg.3065) or fig|266.10.peg.3819.
- L-Serine + indol → H2O + L-Tryptophan in the cytosol_0. L serine hydro lyase adding indole L tryptophan forming (EC 4.2.1.122, 4.2.1.20), encoded by (fig|266.10.peg.3065 and fig|266.10.peg.3837) or fig|266.10.peg.3819.
- NH3 + Chorismate → H2O + Pyruvate + H+ + Anthranilate in the cytosol_0. chorismate pyruvate lyase amino accepting anthranilate forming (EC 4.1.3.27), encoded by (fig|266.10.peg.4346 and fig|266.10.peg.4350) or fig|266.10.peg.5172 or fig|266.10.peg.1895.
- NADP + Shikimate ⇌ NADPH + H+ + 3-Dehydroshikimate in the cytosol_0. Shikimate NADP plus 3 oxidoreductase (EC 1.1.1.25, 1.1.1.282), encoded by fig|266.10.peg.2577 or fig|266.10.peg.4859.
- Oxaloacetate + Pretyrosine ⇌ L-Aspartate + Prephenate in the cytosol_0. L arogenate 2 oxoglutarate aminotransferase (EC 2.6.1.57, 2.6.1.78), encoded by fig|266.10.peg.4176 or fig|266.10.peg.1831.
- NAD + Prephenate → NADH + CO2 + p-hydroxyphenylpyruvate in the cytosol_0. Prephenate:NAD+ oxidoreductase(decarboxylating) (EC 1.3.1.12), encoded by fig|266.10.peg.1832.
- NADP + Prephenate → NADPH + CO2 + p-hydroxyphenylpyruvate in the cytosol_0. Prephenate:NADP+ oxidoreductase(decarboxylating) (EC 1.3.1.13), encoded by fig|266.10.peg.1832.
- H+ + Prephenate → H2O + CO2 + Phenylpyruvate in the cytosol_0. prephenate hydro lyase decarboxylating phenylpyruvate forming (EC 4.2.1.51, 4.2.1.91), encoded by fig|266.10.peg.1539 or fig|266.10.peg.2865.
- H+ + Pretyrosine → H2O + CO2 + L-Phenylalanine in the cytosol_0. L arogenate hydro lyase decarboxylating L phenylalanine forming (EC 4.2.1.51, 4.2.1.91), encoded by fig|266.10.peg.2865.
- H2O + Phosphoenolpyruvate + D-Erythrose4-phosphate → Phosphate + DAHP in the cytosol_0. Phosphoenolpyruvate D erythrose 4 phosphate C 1 carboxyvinyltransferase phosphate hydrolysing 2 carboxy 2 oxoethyl forming (EC 2.5.1.54, 4.1.2.15), encoded by fig|266.10.peg.4727 and fig|266.10.peg.2005 and unknown gene.
- DAHP → Phosphate + 5-Dehydroquinate in the cytosol_0. 2 Dehydro 3 deoxy D arabino heptonate 7 phosphate phosphate lyase cyclyzing (EC 4.2.3.4), encoded by fig|266.10.peg.3135.
- 5-Dehydroquinate → H2O + 3-Dehydroshikimate in the cytosol_0. 3-Dehydroquinate hydro-lyase (EC 4.2.1.10), encoded by fig|266.10.peg.2641.